# Cardiolipin Biosynthesis CL(16:0/16:1(9Z)/16:1(9Z)/18:4(6Z,9Z,12Z,15Z)) (SMP0223652)

Organism: Homo sapiens
Category: Metabolic

## Summary
Cardiolipin (CL) is an important component of the inner mitochondrial membrane where it constitutes about 20% of the total lipid composition. It is essential for the optimal function of numerous enzymes that are involved in mitochondrial energy metabolism (Wikipedia). Cardiolipin biosynthesis occurs mainly in the mitochondria, but there also exists an alternative synthesis route for CDP-diacylglycerol that takes place in the endoplasmic reticulum. This second route may supplement this pathway. All membrane-localized enzymes are coloured dark green in the image. First, dihydroxyacetone phosphate (or glycerone phosphate) from glycolysis is used by the cytosolic enzyme glycerol-3-phosphate dehydrogenase [NAD(+)] to synthesize sn-glycerol 3-phosphate. Second, the mitochondrial outer membrane enzyme glycerol-3-phosphate acyltransferase esterifies an acyl-group to the sn-1 position of sn-glycerol 3-phosphate to form 1-acyl-sn-glycerol 3-phosphate (lysophosphatidic acid or LPA). Third, the enzyme 1-acyl-sn-glycerol-3-phosphate acyltransferase converts LPA into phosphatidic acid (PA or 1,2-diacyl-sn-glycerol 3-phosphate) by esterifying an acyl-group to the sn-2 position of the glycerol backbone. PA is then transferred to the inner mitochondrial membrane to continue cardiolipin synthesis. Fourth, magnesium-dependent phosphatidate cytidylyltransferase catalyzes the conversion of PA into CDP-diacylglycerol. Fifth, CDP-diacylglycerol--glycerol-3-phosphate 3-phosphatidyltransferase synthesizes phosphatidylglycerophosphate (PGP). Sixth, phosphatidylglycerophosphatase and protein-tyrosine phosphatase dephosphorylates PGP to form phosphatidylglycerol (PG). Last, cardiolipin synthase catalyzes the synthesis of cardiolipin by transferring a phosphatidyl group from a second CDP-diacylglycerol to PG. It requires a divalent metal cation cofactor.

## Reactions among these elements
1. Dihydroxyacetone phosphate + NADH => Glycerol 3-phosphate + NAD; catalysed by Glycerol-3-phosphate dehydrogenase [NAD(+)], cytoplasmic (GPD1)

## Proteins
Glycerol-3-phosphate dehydrogenase [NAD(+)], cytoplasmic (GPD1, P21695); 1-Acyl-sn-glycerol-3-phosphate acyltransferase epsilon (AGPAT5, Q9NUQ2); Phosphatidate cytidylyltransferase 2 (CDS2, O95674); CDP-diacylglycerol--glycerol-3-phosphate 3-phosphatidyltransferase, mitochondrial (PGS1, Q32NB8); Phosphatidylglycerophosphatase and protein-tyrosine phosphatase 1 (PTPMT1, Q8WUK0); Cardiolipin synthase (CRLS1, Q9UJA2); Glycerol-3-phosphate acyltransferase

## Genes in the diagram
GPAM

## Metabolites
CDP-DG(14:0/14:0); CDP-DG(16:0/14:0); Coenzyme A; Cytidine monophosphate; Cytidine triphosphate; Dihydroxyacetone phosphate; Glycerol 3-phosphate; Hydrogen Ion; LysoPA(16:0/0:0); NAD; NADH; Oleoyl-CoA; PA(16:0/14:0); PG(16:0/16:0); PGP(16:0/14:0); Phosphate; Pyrophosphate; Tetradecanoyl-CoA ; Water

## References
PMID 16678169, PMID 21173190, PMID 22409430, PMID 16460752, PMID 24549054, PMID 7772607, PMID 14702039, PMID 17974005